One subsystem of Generated by homology with MetaCyc database (JunGeng/Microbiota-D3), a genome-scale metabolic model of Lachnospiraceae bacterium 1 4 56FAA: 6 reactions and 5 genes.

reaction | equation | compartment | EC | gene rule | PMID
N-acetylglucosamine-6-phosphate deacetylase | N-Acetyl-D-glucosamine 6-phosphate + H2O -> acetate + D-Glucosamine phosphate | system | 3.5.1.25 | WP_044955176.1 | -
phosphoglucosamine mutase | D-Glucosamine phosphate <-> alpha-D-glucosamine 1-phosphate | system | 5.4.2.10 | WP_009266659.1 | -
glucosamine-1-phosphate N-acetyltransferase;glucosamine-1-phosphate acetyltransferase | acetyl-CoA + alpha-D-glucosamine 1-phosphate -> CoA + N-acetyl-alpha-D-glucosamine 1-phosphate + H+ | system | 2.3.1.157 | WP_009268349.1 | -
UDP-N-acetylglucosamine pyrophosphorylase;N-acetylglucosamine-1-phosphate uridylyltransferase;N-acetylglucosamine-1-phosphate uridyltransferase;UDP-N-acetylglucosamine diphosphorylase | N-acetyl-alpha-D-glucosamine 1-phosphate + H+ + UTP -> diphosphate + UDP-N-acetyl-alpha-D-glucosamine | system | 2.7.7.23 | WP_009268349.1 | -
UDP-N-acetylglucosamine 1-carboxyvinyltransferase;UDP-N-acetylglucosamine enolpyruvyl transferase | phosphoenolpyruvate + UDP-N-acetyl-alpha-D-glucosamine -> phosphate + UDP-N-acetyl-alpha-D-glucosamine-enolpyruvate | system | 2.5.1.7 | WP_009267419.1 | -
UDP-N-acetylenolpyruvylglucosamine reductase;UDP-N-acetylenolpyruvoylglucosamine reductase | NADPH + H+ + UDP-N-acetyl-alpha-D-glucosamine-enolpyruvate -> NADP+ + UDP-N-acetyl-alpha-D-muramate | system | 1.3.1.98 | WP_009266889.1 | -

Subsystem: anhydromuropeptides recycling I